Alternate Carbon Metabolism in an organism or community that the file does not name
Subsystem of NT5032 (franciscozorrilla/melanie_screen_GEMs), a genome-scale metabolic model of an organism or community that the file does not name. It holds 88 reactions and 73 genes.
The model file names no subsystems; reactions are grouped by the subsystem or pathway that their identifiers have in BiGG, VMH, KEGG or MetaCyc, so a group may be only a fragment of its pathway.

- 5-Dehydro-D-gluconate + H+ + Nicotinamide adenine dinucleotide phosphate - reduced <-> D-Gluconate + Nicotinamide adenine dinucleotide phosphate in the cytosol. 5-dehydro-D-gluconate reductase (EC 1.1.1.69), encoded by NZ_CP075979_1_175.
- D-Ribulose 5-phosphate <-> D-Arabinose 5-phosphate in the cytosol. Arabinose-5-phosphate isomerase (EC 5.3.1.13), encoded by NZ_CP075979_1_223.
- Arbutin 6-phosphate + H2O -> D-Glucose 6-phosphate + Hydroquinone in the cytosol. Arbutin 6-phosphate glucohydrolase (EC 3.2.1.86), encoded by NZ_CP075979_1_2491.
- D-Glucose 1-phosphate <-> D-Glucose 6-phosphate in the cytosol. Phosphoglucomutase (EC 5.4.2.5), encoded by NZ_CP075979_1_1468.
- Acetoacetate + Acetyl-CoA -> Acetoacetyl-CoA + Acetate in the cytosol. Acetyl-CoA:acetoacetyl-CoA transferase (EC 2.8.3.8), encoded by NZ_CP075979_1_102.
- N-acetylmuramate 6-phosphate + H2O -> N-Acetyl-D-glucosamine 6-phosphate + D-Lactate in the cytosol. N-acetylmuramate 6-phosphate hydrolase (EC 4.2.1.126), no gene assigned.
- N-Acetyl-D-glucosamine 6-phosphate + H2O -> Acetate + D-Glucosamine 6-phosphate in the cytosol. N-acetylglucosamine-6-phosphate deacetylase (EC 3.5.1.25), encoded by NZ_CP075979_1_2362.
- D-Glucosamine 6-phosphate + H2O -> D-Fructose 6-phosphate + Ammonium in the cytosol. Glucosamine-6-phosphate deaminase (EC 3.5.99.6), encoded by NZ_CP075979_1_2614.
- D-Fructose 6-phosphate + H2O -> D-Fructose + Phosphate in the cytosol. D-fructose 6-phosphate phosphatase, encoded by NZ_CP075979_1_532 or NZ_CP075979_1_733.
- ATP + D-Fructose -> ADP + D-Fructose 6-phosphate + H+ in the cytosol. Hexokinase (D-fructose:ATP) (EC 2.7.1.4), encoded by NZ_CP075979_1_1693.
- D-Mannitol 1-phosphate + Nicotinamide adenine dinucleotide <-> D-Fructose 6-phosphate + H+ + Nicotinamide adenine dinucleotide - reduced in the cytosol. Mannitol-1-phosphate 5-dehydrogenase (EC 1.1.1.17), no gene assigned.
- D-Mannose 6-phosphate <-> D-Fructose 6-phosphate in the cytosol. Mannose-6-phosphate isomerase (EC 5.3.1.8), encoded by NZ_CP075979_1_1341.
- N-Acetyl-D-mannosamine 6-phosphate <-> N-Acetyl-D-glucosamine 6-phosphate in the cytosol. N-acetylmannosamine 6-phosphate epimerase (EC 5.1.3.9), encoded by NZ_CP075979_1_210.
- N-Acetylneuraminate -> N-Acetyl-D-mannosamine + Pyruvate in the cytosol. N-Acetylneuraminate lyase (EC 4.1.3.3), encoded by NZ_CP075979_1_211.
- N-Acetyl-D-mannosamine + ATP -> N-Acetyl-D-mannosamine 6-phosphate + ADP + H+ in the cytosol. N-acetyl-D-mannosamine kinase (EC 2.7.1.60), encoded by NZ_CP075979_1_1189.
- D-Glyceraldehyde + H+ + Nicotinamide adenine dinucleotide - reduced <-> Glycerol + Nicotinamide adenine dinucleotide in the cytosol. Alcohol dehydrogenase (glycerol) (EC 1.1.1.72), encoded by NZ_CP075979_1_462 or NZ_CP075979_1_870.
- Glycerol + Nicotinamide adenine dinucleotide -> Dihydroxyacetone + H+ + Nicotinamide adenine dinucleotide - reduced in the cytosol. Glycerol dehydrogenase (EC 1.1.1.6), encoded by NZ_CP075979_1_105.
- Dihydroxyacetone + Phosphoenolpyruvate -> Dihydroxyacetone phosphate + Pyruvate in the cytosol. Dihydroxyacetone phosphotransferase (EC 2.7.1.121), encoded by NZ_CP075979_1_106.
- Glycerol 3-phosphate + Nicotinamide adenine dinucleotide phosphate <-> Dihydroxyacetone phosphate + H+ + Nicotinamide adenine dinucleotide phosphate - reduced in the cytosol. Glycerol-3-phosphate dehydrogenase (NADP) (EC 1.1.1.94), encoded by NZ_CP075979_1_1934.
- L-Rhamnulose 1-phosphate <-> Dihydroxyacetone phosphate + L-Lactaldehyde in the cytosol. Rhamnulose-1-phosphate aldolase (EC 4.1.2.19), no gene assigned.
- D-Tagatose 1,6-biphosphate <-> Dihydroxyacetone phosphate + Glyceraldehyde 3-phosphate in the cytosol. Tagatose-bisphosphate aldolase (EC 4.1.2.40), encoded by NZ_CP075979_1_2805.
- H+ + L-Lactaldehyde + Nicotinamide adenine dinucleotide - reduced <-> (S)-Propane-1,2-diol + Nicotinamide adenine dinucleotide in the cytosol. Lacaldehyde reductase (S-propane-1,2-diol forming) (EC 1.1.1.77), encoded by NZ_CP075979_1_2492 or NZ_CP075979_1_91.
- (S)-Propane-1,2-diol -> H2O + Propanal in the cytosol. Propanediol dehydratase (EC 4.2.1.28), encoded by NZ_CP075979_1_1108.
- ATP + Glycerol -> ADP + Glycerol 3-phosphate + H+ in the cytosol. Glycerol kinase (EC 2.7.1.30), encoded by NZ_CP075979_1_2732.
- Glycerol 3-phosphate + H2O -> Glycerol + Phosphate in the cytosol. Glycerol-3-phosphatase (EC 3.1.3.21), encoded by NZ_CP075979_1_532 or NZ_CP075979_1_733.
- Nicotinamide adenine dinucleotide + Butanol <-> Butanal + H+ + Nicotinamide adenine dinucleotide - reduced in the cytosol. Alcohol dehydrogenase (butanol) (EC 1.1.1, 1.1.1.-), encoded by NZ_CP075979_1_2711 or NZ_CP075979_1_462.
- Allantoate + 2 H+ + 2 H2O -> CO2 + 2 Ammonium + (-)-Ureidoglycolate in the cytosol. Allantoate amidohydrolase (EC 3.5.3.9), no gene assigned.
- D Arabinose <-> D-Ribulose in the cytosol. L-fucose isomerase (EC 5.3.1.3), encoded by NZ_CP075979_1_1302.
- L-Arginine + H2O -> L-Citrulline + Ammonium in the cytosol. Arginine deiminase (EC 3.5.3.6), encoded by NZ_CP075979_1_194 or NZ_CP075979_1_363.
- L-ascorbate-6-phosphate + H2O -> 3-keto-L-gulonate-6-phosphate + H+ in the cytosol. L-ascorbate 6-phosphate lactonase (EC 3.1.1.-), encoded by NZ_CP075979_1_667.
- 3-keto-L-gulonate-6-phosphate + H+ -> CO2 + L-Xylulose 5-phosphate in the cytosol. 3-keto-L-gulonate 6-phosphate decarboxylase (EC 4.1.1.85), no gene assigned.
- L-Xylulose 5-phosphate -> L-Ribulose 5-phosphate in the cytosol. L-xylulose 5-phosphate 3-epimerase (EC 5.1.3.22), encoded by NZ_CP075979_1_672 or NZ_CP075979_1_673.
- L-Ribulose 5-phosphate <-> D-Xylulose 5-phosphate in the cytosol. L-ribulose-phosphate 4-epimerase (EC 5.1.3.4), encoded by NZ_CP075979_1_672.
- H2O + 6pgg c -> D-Glucose 6-phosphate + D-Glucose in the cytosol. 6-phospho-beta-glucosidase, encoded by NZ_CP075979_1_2491.
- Acetyl-CoA + Butyrate (n-C4:0) -> Acetate + Butanoyl-CoA in the cytosol. Acetyl-CoA:butyrate-CoA transferase (EC 2.8.3.8), encoded by NZ_CP075979_1_102.
- Butanoyl-CoA + Flavin adenine dinucleotide oxidized + H2O + Nicotinamide adenine dinucleotide -> Acetoacetyl-CoA + Flavin adenine dinucleotide reduced + H+ + Nicotinamide adenine dinucleotide - reduced in the cytosol. Fatty acid oxidation (Butanoyl-CoA ), no gene assigned.
- H2O + Cyclic diguanosine monophosphate -> H+ + 5-Phosphoguanylyl(3->5)guanosine in the cytosol. 3,5-cyclic-nucleotide phosphodiesterase, encoded by NZ_CP075979_1_1009 or NZ_CP075979_1_1722 or NZ_CP075979_1_273 or NZ_CP075979_1_856 or NZ_CP075979_1_924.
- Cytidine + H2O -> Cytosine + D-Ribose in the cytosol. Cytidine hydrolase (EC 3.2.2.8), encoded by NZ_CP075979_1_2190.
- ATP + D-Ribose -> ADP + H+ + Alpha-D-Ribose 5-phosphate in the cytosol. Ribokinase (EC 2.7.1.15), encoded by NZ_CP075979_1_1812.
- Alpha-D-Ribose 1-phosphate <-> Alpha-D-Ribose 5-phosphate in the cytosol. Phosphopentomutase (EC 5.4.2, 5.4.2.2, 5.4.2.7), encoded by NZ_CP075979_1_405.
- H2O + Alpha-D-Ribose 5-phosphate -> Phosphate + D-Ribose in the cytosol. Ribose 5-phosphate phosphatase, encoded by NZ_CP075979_1_532 or NZ_CP075979_1_733.
- ATP + Deoxyribose -> 2-Deoxy-D-ribose 5-phosphate + ADP + H+ in the cytosol. Deoxyribokinase (EC 2.7.1.15), encoded by NZ_CP075979_1_1812.
- 2-Deoxy-D-ribose 5-phosphate -> Acetaldehyde + Glyceraldehyde 3-phosphate in the cytosol. Deoxyribose-phosphate aldolase (EC 4.1.2.4), encoded by NZ_CP075979_1_2239.
- Acetaldehyde + H2O + Nicotinamide adenine dinucleotide -> Acetate + 2 H+ + Nicotinamide adenine dinucleotide - reduced in the cytosol. Aldehyde dehydrogenase (acetaldehyde, NAD) (EC 1.2.1.5), encoded by NZ_CP075979_1_2492 or NZ_CP075979_1_2617.
- 2-Deoxy-D-ribose 1-phosphate <-> 2-Deoxy-D-ribose 5-phosphate in the cytosol. Phosphopentomutase 2 (deoxyribose) (EC 5.4.2.7), encoded by NZ_CP075979_1_405.
- H2O + Sucrose 6-phosphate -> D-Fructose + D-Glucose 6-phosphate in the cytosol. Beta-fructofuranosidase (EC 3.2.1.26), encoded by NZ_CP075979_1_1218 or NZ_CP075979_1_1694.
- ATP + D-Fructose 1-phosphate -> ADP + D-Fructose 1,6-bisphosphate + H+ in the cytosol. Fructose-1-phosphate kinase (EC 2.7.1.56), encoded by NZ_CP075979_1_588.
- H2O + Melibiose -> D-Galactose + D-Glucose in the cytosol. A-galactosidase (melibiose) (EC 3.2.1.22), encoded by NZ_CP075979_1_1229 or NZ_CP075979_1_519.
- ATP + D-Galactose <-> ADP + Alpha-D-Galactose 1-phosphate + H+ in the cytosol. Galactokinase (EC 2.7.1.6), encoded by NZ_CP075979_1_1512.
- Alpha-D-Galactose 1-phosphate + UDPglucose <-> D-Glucose 1-phosphate + UDPgalactose in the cytosol. UDPglucose--hexose-1-phosphate uridylyltransferase (EC 2.7.7.12), no gene assigned.
- UDPglucose <-> UDPgalactose in the cytosol. UDPglucose 4-epimerase (EC 5.1.3.2), encoded by NZ_CP075979_1_315 or NZ_CP075979_1_509 or NZ_CP075979_1_516.
- D-Glucuronate <-> D-Fructuronate in the cytosol. Glucuronate isomerase (D-glucuronate) (EC 5.3.1.12), encoded by NZ_CP075979_1_178.
- D-Mannonate + Nicotinamide adenine dinucleotide <-> D-Fructuronate + H+ + Nicotinamide adenine dinucleotide - reduced in the cytosol. Mannonate oxidoreductase (EC 1.1.1.57), no gene assigned.
- D-Galacturonate <-> D-Tagaturonate in the cytosol. Glucuronate isomerase (D-galacturonate) (EC 5.3.1.12), encoded by NZ_CP075979_1_178.
- Acetyl-CoA + Hexanoate (n-C6:0) -> Acetate + Hexanoyl-CoA (n-C6:0CoA) in the cytosol. Acetyl-CoA:hexanoate-CoA transferase (EC 2.8.3.8), encoded by NZ_CP075979_1_102.
- Myo-Inositol + Nicotinamide adenine dinucleotide phosphate <-> H+ + Nicotinamide adenine dinucleotide phosphate - reduced + 2-Inosose in the cytosol. Ketoinositol reductase, encoded by NZ_CP075979_1_96.
- H2O + Lactose -> D-Galactose + D-Glucose in the cytosol. B-galactosidase (EC 3.2.1.23), encoded by NZ_CP075979_1_193 or NZ_CP075979_1_783.
- H2O + Lactose -> D-Galactose + D-Glucose in the periplasm. B-galactosidase (EC 3.2.1.23), encoded by NZ_CP075979_1_180.
- D-Mannonate -> 2-Dehydro-3-deoxy-D-gluconate + H2O in the cytosol. D-mannonate hydrolyase (EC 4.2.1.8), encoded by NZ_CP075979_1_177.
- 2-Dehydro-3-deoxy-D-gluconate + ATP -> 2-Dehydro-3-deoxy-D-gluconate 6-phosphate + ADP + H+ in the cytosol. 2-dehydro-3-deoxygluconokinase (EC 2.7.1.45), encoded by NZ_CP075979_1_172.
- Trehalose <-> Maltose in the cytosol. Maltose trehalose isomerase (EC 5.4.99.16), no gene assigned.
- Maltose + Maltotriose -> D-Glucose + Maltotetraose in the cytosol. Amylomaltase (maltotriose) (EC 2.4.1.25), encoded by NZ_CP075979_1_2520.
- Maltose + Maltotetraose -> D-Glucose + Maltopentaose in the cytosol. Amylomaltase (maltotetraose) (EC 2.4.1.25), encoded by NZ_CP075979_1_2520.
- Maltose + Maltopentaose -> D-Glucose + Maltohexaose in the cytosol. Amylomaltase (maltopentaose) (EC 2.4.1.25), encoded by NZ_CP075979_1_2520.
- Maltose + Maltohexaose -> D-Glucose + Maltoheptaose in the cytosol. Amylomaltase (maltohexaose) (EC 2.4.1.25), encoded by NZ_CP075979_1_2520.
- H2O + Maltoheptaose -> D-Glucose + Maltohexaose in the cytosol. Maltodextrin glucosidase (maltoheptaose) (EC 3.2.1.20), encoded by NZ_CP075979_1_1229 or NZ_CP075979_1_825.
- H2O + Maltohexaose -> D-Glucose + Maltopentaose in the cytosol. Maltodextrin glucosidase (maltohexaose) (EC 3.2.1.20), encoded by NZ_CP075979_1_1229 or NZ_CP075979_1_825.
- H2O + Maltopentaose -> D-Glucose + Maltotetraose in the cytosol. Maltodextrin glucosidase (maltopentaose) (EC 3.2.1.74), encoded by NZ_CP075979_1_1229 or NZ_CP075979_1_825.
- H2O + Maltotetraose -> D-Glucose + Maltotriose in the cytosol. Maltodextrin glucosidase (maltotetraose), encoded by NZ_CP075979_1_1229 or NZ_CP075979_1_825.
- H2O + Maltotriose -> D-Glucose + Maltose in the cytosol. Maltodextrin glucosidase (maltotriose) (EC 3.2.1.20), encoded by NZ_CP075979_1_1229 or NZ_CP075979_1_825.
- 2-Oxobutanoate + Coenzyme A -> Formate + Propanoyl-CoA in the cytosol. 2-Oxobutanoate formate lyase (EC 2.3.1.54), encoded by NZ_CP075979_1_1301 or NZ_CP075979_1_665 or (NZ_CP075979_1_1300 and NZ_CP075979_1_1301).
- Phosphate + Propanoyl-CoA -> Coenzyme A + Propanoyl phosphate in the cytosol. Phosphate acetyltransferase (EC 2.3.1.8), encoded by NZ_CP075979_1_1905.
- ADP + Propanoyl phosphate <-> ATP + Propionate (n-C3:0) in the cytosol. Propionate kinase (EC 2.7.2.15), encoded by NZ_CP075979_1_1904 or NZ_CP075979_1_243.
- ATP + Coenzyme A + Propionate (n-C3:0) -> ADP + Phosphate + Propanoyl-CoA in the cytosol. Acetate-CoA ligase (ADP-forming) (EC 6.2.1.13), no gene assigned.
- ATP + D-Tagatose 6-phosphate -> ADP + H+ + D-Tagatose 1,6-biphosphate in the cytosol. Phosphofructokinase (EC 2.7.1.56), encoded by NZ_CP075979_1_1628 or NZ_CP075979_1_2805 or NZ_CP075979_1_379.
- 2-Phosphoglycolate + H2O -> Glycolate + Phosphate in the cytosol. Phosphoglycolate phosphatase (EC 3.1.3.18), encoded by NZ_CP075979_1_2164 or NZ_CP075979_1_303.
- Glycolate + Menaquinone 8 -> Glyoxylate + Menaquinol 8 in the cytosol. Glycolate oxidase, encoded by NZ_CP075979_1_343.
- D-Mannose 1-phosphate <-> D-Mannose 6-phosphate in the cytosol. Phosphomannomutase (EC 5.4.2.8), encoded by NZ_CP075979_1_2051 or NZ_CP075979_1_633.
- H2O + D-Mannose 6-phosphate -> D-Mannose + Phosphate in the cytosol. Mannose 6-phosphate phosphatase, encoded by NZ_CP075979_1_532 or NZ_CP075979_1_733.
- ATP + D-Mannose -> ADP + H+ + D-Mannose 6-phosphate in the cytosol. Hexokinase (D-mannose:ATP) (EC 2.7.1.7), no gene assigned.
- L-Rhamnose <-> L-Rhamnulose in the cytosol. L-rhamnose isomerase (EC 5.3.1.14), no gene assigned.
- ATP + L-Rhamnulose -> ADP + H+ + L-Rhamnulose 1-phosphate in the cytosol. Rhamnulokinase (EC 2.7.1.5), no gene assigned.
- H2O + Sucrose -> D-Fructose + D-Glucose in the cytosol. Sucrose hydrolyzing enzyme (EC 3.2.1.48), encoded by NZ_CP075979_1_1218 or NZ_CP075979_1_1694.
- H2O + Alpha,alpha'-Trehalose 6-phosphate -> D-Glucose 6-phosphate + D-Glucose in the cytosol. Trehalose-6-phosphate hydrolase (EC 3.2.1.93), encoded by NZ_CP075979_1_569.
- H2O + Uridine -> D-Ribose + Uracil in the cytosol. Uridine hydrolase (EC 3.2.2.3), encoded by NZ_CP075979_1_2190.
- (S)-3-Methyl-2-oxopentanoate + Coenzyme A + Ferredoxin (oxidized form 4:2) <-> CO2 + H+ + 2-Methylbutanoyl-CoA + Ferredoxin (reduced form 4:2) in the cytosol. 3-methyl-2-oxopentanoate dehydrogenase (ferredoxin), no gene assigned.
- D-Xylose <-> D-Xylulose in the cytosol. Xylose isomerase (EC 5.3.1.5), no gene assigned.
- ATP + D-Xylulose -> ADP + H+ + D-Xylulose 5-phosphate in the cytosol. Xylulokinase (EC 2.7.1.17), no gene assigned.

Genes: NZ_CP075979_1_175, NZ_CP075979_1_223, NZ_CP075979_1_2491, NZ_CP075979_1_102, NZ_CP075979_1_211, NZ_CP075979_1_2362, NZ_CP075979_1_462, NZ_CP075979_1_870, NZ_CP075979_1_2711, NZ_CP075979_1_2492, NZ_CP075979_1_2617, NZ_CP075979_1_2520, NZ_CP075979_1_210, NZ_CP075979_1_1189, NZ_CP075979_1_1302, NZ_CP075979_1_194, NZ_CP075979_1_363, NZ_CP075979_1_667, NZ_CP075979_1_1009, NZ_CP075979_1_1722, NZ_CP075979_1_273, NZ_CP075979_1_856, NZ_CP075979_1_924, NZ_CP075979_1_2190, NZ_CP075979_1_172, NZ_CP075979_1_106, NZ_CP075979_1_1812, NZ_CP075979_1_2239, NZ_CP075979_1_532, NZ_CP075979_1_733, NZ_CP075979_1_1218, NZ_CP075979_1_1694, NZ_CP075979_1_588, NZ_CP075979_1_1934, NZ_CP075979_1_2614, NZ_CP075979_1_1512, NZ_CP075979_1_1229, NZ_CP075979_1_519, NZ_CP075979_1_105, NZ_CP075979_1_343, NZ_CP075979_1_2732, NZ_CP075979_1_178, NZ_CP075979_1_1693, NZ_CP075979_1_96, NZ_CP075979_1_193, NZ_CP075979_1_783, NZ_CP075979_1_180, NZ_CP075979_1_91, NZ_CP075979_1_1341, NZ_CP075979_1_825, NZ_CP075979_1_177, NZ_CP075979_1_1301, NZ_CP075979_1_665, NZ_CP075979_1_1300, NZ_CP075979_1_1628, NZ_CP075979_1_2805, NZ_CP075979_1_379, NZ_CP075979_1_2164, NZ_CP075979_1_303, NZ_CP075979_1_1468, NZ_CP075979_1_2051, NZ_CP075979_1_633, NZ_CP075979_1_1904, NZ_CP075979_1_243, NZ_CP075979_1_1108, NZ_CP075979_1_405, NZ_CP075979_1_1905, NZ_CP075979_1_672, NZ_CP075979_1_569, NZ_CP075979_1_315, NZ_CP075979_1_509, NZ_CP075979_1_516, NZ_CP075979_1_673